One subsystem of Model Exported from COBRA Toolbox (FioSysBio/findtargetsweb_old), a genome-scale metabolic model of Pseudomonas aeruginosa PAO1: 8 reactions and 8 genes.
The model file names no subsystems; reactions are grouped by the subsystem or pathway that their identifiers have in BiGG, VMH, KEGG or MetaCyc, so a group may be only a fragment of its pathway.

1. ICDHy_f
   Isocitrate + NADP+ -> 2-Oxoglutarate + CO2 + NADPH  (cytoplasm)
   Genes: icd

2. ICDHy_b
   2-Oxoglutarate + CO2 + NADPH -> Isocitrate + NADP+  (cytoplasm)
   Genes: icd

3. Malate dehydrogenase, EC 1.1.1.299, 1.1.1.37
   L-Malate + NAD+ -> H+ + NADH + Oxaloacetate  (cytoplasm)
   Genes: PA1252

4. Malate dehydrogenase, EC 1.1.1.299, 1.1.1.37
   H+ + NADH + Oxaloacetate -> L-Malate + NAD+  (cytoplasm)
   Genes: PA1252

5. Succinate dehydrogenase, EC 1.3.5.1
   FAD + Succinate -> FADH2 + Fumarate  (cytoplasm)
   Genes: sdhC and sdhD and sdhA and sdhB

6. Succinate dehydrogenase, EC 1.3.5.1
   FADH2 + Fumarate -> FAD + Succinate  (cytoplasm)
   Genes: sdhC and sdhD and sdhA and sdhB

7. Succinyl-CoA synthetase (ADP-forming), EC 6.2.1.5
   ATP C10H12N5O13P3 + CoA + Succinate -> ADP C10H12N5O10P2 + Phosphate + Succinyl-CoA  (cytoplasm)
   Genes: sucC and sucD

8. Succinyl-CoA synthetase (ADP-forming), EC 6.2.1.5
   ADP C10H12N5O10P2 + Phosphate + Succinyl-CoA -> ATP C10H12N5O13P3 + CoA + Succinate  (cytoplasm)
   Genes: sucC and sucD

Genes: icd, PA1252, sdhC, sdhD, sdhA, sdhB, sucC, sucD

Subsystem: Citric Acid Cycle